recon2 (opencobra/cobratoolbox): Hyaluronan metabolism
Organism: an organism or community that the file does not name
5 reactions and 7 genes.

- H2O + hyaluronic acid → D-glucuronate + 2 H+ + hyaluronan degradation product 1 in the lysosome. beta-glucuronidase, lysosomal, encoded by HGNC:4696 or HGNC:5322.
- H2O + hyaluronan degradation product 1 → aldehydo-N-acetyl-D-glucosamine + 3-(4-deoxy-beta-D-gluc-4-enosyluronic acid)-N-acetyl-D-glucosamine in the lysosome. beta-N-acetylhexosaminidase, lysosomal, encoded by (HGNC:4878 and HGNC:4879) or HGNC:4878 or HGNC:4879.
- 2 H2O + 3-(4-deoxy-beta-D-gluc-4-enosyluronic acid)-N-acetyl-D-glucosamine → aldehydo-N-acetyl-D-glucosamine + D-glucuronate in the lysosome. beta-glucuronidase, lysosomal, encoded by HGNC:4696.
- UDP-N-acetyl-alpha-D-glucosamine(2-) [cytosol] + UDP-alpha-D-glucuronate(3-) [cytosol] → 2 H+ [cytosol] + 3-(4-deoxy-beta-D-gluc-4-enosyluronic acid)-N-acetyl-D-glucosamine [extracellular space] + 2 UDP(3-) [cytosol]. hyaluronan synthase, encoded by HGNC:4818 or HGNC:4819 or HGNC:4820.
- 2 H+ [extracellular space] + 3-(4-deoxy-beta-D-gluc-4-enosyluronic acid)-N-acetyl-D-glucosamine [extracellular space] + UDP-N-acetyl-alpha-D-glucosamine(2-) [cytosol] + UDP-alpha-D-glucuronate(3-) [cytosol] → 2 H+ [cytosol] + hyaluronic acid [extracellular space] + 2 UDP(3-) [cytosol]. hyaluronan synthase, encoded by HGNC:4818 or HGNC:4819 or HGNC:4820.

Genes: HGNC:4696, HGNC:5322, HGNC:4878, HGNC:4879, HGNC:4818, HGNC:4819, HGNC:4820